One subsystem of 339862.0 (lanl/friendlyNets), a genome-scale metabolic model of Desulfosporosinus youngiae: 3 reactions and 3 genes.
The model file names no subsystems; reactions are grouped by the subsystem or pathway that their identifiers have in BiGG, VMH, KEGG or MetaCyc, so a group may be only a fragment of its pathway.

reaction | equation | compartment | EC | gene rule | PMID
UDP-N-acetylmuramate:L-alanine ligase (ADP-forming) | UDP-MurNAc + ATP + L-Alanine => UDP-N-acetylmuramoyl-L-alanine + ADP + Phosphate + H+ | cytosol | 6.3.2.8 | EHQ87520.1 | -
UDP-N-acetylmuramoyl-L-alanine:D-glutamate ligase(ADP-forming) | D-Glutamate + ATP + UDP-N-acetylmuramoyl-L-alanine => UDP-N-acetylmuramoyl-L-alanyl-D-glutamate + ADP + Phosphate + H+ | cytosol | 6.3.2.9 | EHQ91546.1 | -
glutamate racemase | L-Glutamate <=> D-Glutamate | cytosol | 5.1.1.3 | EHQ91942.1 | -

Genes: EHQ87520.1, EHQ91546.1, EHQ91942.1

Subsystem: D-Glutamine and D-glutamate metabolism